Cardiolipin Biosynthesis CL(10:0/15:1(11Z)/22:1(9Z)/25:0) (PW005023)

Organism: Saccharomyces cerevisiae S288C
Source: YMDB

Reactions of these enzymes among the pathway's metabolites:
1. PA(10:0/15:1(11Z)) + Hydrogen Ion + Cytidine triphosphate => Pyrophosphate + CDP-DG(10:0/15:1(11Z)); enzyme: Phosphatidate cytidylyltransferase (CDS1), Phosphatidate cytidylyltransferase, mitochondrial (TAM41)
2. CDP-DG(10:0/15:1(11Z)) + Glycerol 3-phosphate => PGP(16:0/16:0) + Hydrogen Ion + Cytidine monophosphate; enzyme: CDP-diacylglycerol--glycerol-3-phosphate 3-phosphatidyltransferase (PGS1)
3. PGP(16:0/16:0) + water => phosphate + PG(16:0/16:0); enzyme: Phosphatidylglycerophosphatase GEP4, mitochondrial (GEP4)
4. PG(16:0/16:0) + CDP-DG(22:1(9Z)/25:0) => Cytidine monophosphate + Hydrogen Ion + CL(10:0/15:1(11Z)/22:1(9Z)/25:0); enzyme: Cardiolipin synthase (CRD1)
5. CL(10:0/15:1(11Z)/22:1(9Z)/25:0) => 1-MLCL(0:0/16:0/16:0/16:0); enzyme: Cld1p (N1P9W4)
6. 2-MLCL(16:0/16:0/16:0/0:0) => CL(10:0/15:1(11Z)/22:1(9Z)/25:0); enzyme: Taz1p (N1NWI7)

Proteins:
Probable 1-acyl-sn-glycerol-3-phosphate acyltransferase (SLC1, YDL052C, P33333); Glycerol-3-phosphate O-acyltransferase 1 (GPT1, YBL011W, P32784); Glycerol-3-phosphate O-acyltransferase 2 (GPT2, YKR067W, P36148); Lysophospholipid acyltransferase (ALE1, YOR175C, Q08548); CDP-diacylglycerol--glycerol-3-phosphate 3-phosphatidyltransferase (PGS1, YCL004W, P25578); Phosphatidate cytidylyltransferase (CDS1, YBR029C, P38221); Cardiolipin synthase (CRD1, YDL142C, Q07560); Lipase 5 (TGL5, YOR081C, Q12043); Lipase 4 (TGL4, YKR089C, P36165); Phosphatidylglycerophosphatase GEP4, mitochondrial (GEP4, YHR100C, P38812); Taz1p (N1NWI7); Cld1p (N1P9W4); Mitochondrial distribution and morphology protein 35 (MDM35, YKL053C-A, O60200); Mitochondrial distribution and morphology protein 10 (MDM10, YAL010C, P18409); Maintenance of mitochondrial morphology protein 1 (MMM1, YLL006W, P41800); Mitochondrial distribution and morphology protein 34 (MDM34, YGL219C, P53083); Phosphatidate cytidylyltransferase, mitochondrial (TAM41, YGR046W, P53230); Protein UPS1, mitochondrial (UPS1, YLR193C, Q05776); Lysophosphatidic acid:oleoyl-CoA acyltransferase 1 (LOA1, YPR139C, Q06508); Mitochondrial distribution and morphology protein 12 (MDM12, YOL009C, Q92328)

Metabolites:
Coenzyme A; Glycerol 3-phosphate; Pyrophosphate; LPA(16:0/0:0); Cytidine triphosphate; Palmityl-CoA; Dihydroxyacetone phosphate; Cytidine monophosphate; NADPH; NADP; hexadec-2-enoyl-CoA; palmitoyl-CoA; hydron; water; phosphate; PA(16:0/16:1(9Z)); CL(10:0/15:1(11Z)/22:1(9Z)/25:0); 1-MLCL(0:0/16:0/16:0/16:0); 2-MLCL(16:0/16:0/16:0/0:0); CDP-DG(10:0/15:1(11Z)); CDP-DG(22:1(9Z)/25:0); PA(10:0/15:1(11Z)); PGP(16:0/16:0); PG(16:0/16:0); Glycerone phosphate